# Homologous recombination - Corynebacterium pseudotuberculosis 31
KEGG pathway cop03440
Organism: Corynebacterium pseudotuberculosis 31 (Prokaryotes > Bacteria > Actinomycetota > Corynebacterium)
Genes are placed on KEGG's reference pathway by orthology. The organism may not use every step.
Class: Genetic Information Processing > Replication and repair

[Genes]
* ssb (CP31_10695): single-stranded DNA-binding protein [K03111]
* recF (CP31_00020): DNA replication/repair protein RecF [K03629]
* recO (CP31_08005): DNA repair protein RecO [K03584]
* recR (CP31_01075): recombination protein RecR [K06187]
* recA (CP31_06710): recombinase RecA [K03553]
* polA (CP31_05075): DNA polymerase I [K02335; EC 2.7.7.7]
* ruvA (CP31_06300): Holliday junction branch migration protein RuvA [K03550]
* ruvB (CP31_06295): Holliday junction branch migration DNA helicase RuvB [K03551; EC 5.6.2.4]
* ruvC (CP31_06305): crossover junction endodeoxyribonuclease RuvC [K01159; EC 3.1.21.10]
* CP31_04995: DEAD/DEAH box helicase [K03655; EC 5.6.2.4]
* dnaE (CP31_07330): DNA polymerase III subunit alpha [K02337; EC 2.7.7.7]
* CP31_00015: DNA polymerase III subunit beta [K02338; EC 2.7.7.7]
* CP31_01065: DNA polymerase III subunit gamma and tau [K02343; EC 2.7.7.7]
* holA (CP31_08235): DNA polymerase III subunit delta [K02340; EC 2.7.7.7]
* CP31_01450: DNA polymerase III subunit delta' [K02341; EC 2.7.7.7]
* CP31_01120: DNA polymerase III subunit epsilon [K02342; EC 2.7.7.7]
* CP31_04735: 3'-5' exonuclease [K02342; EC 2.7.7.7]
* CP31_04885: 3'-5' exonuclease [K02342; EC 2.7.7.7]
* CP31_07295: DNA polymerase III subunit epsilon [K02342; EC 2.7.7.7]
* CP31_06035: primosomal protein N' [K04066; EC 5.6.2.4]
